One subsystem of BC07_35 (blhansen/GEM_method_review), a genome-scale metabolic model of an organism or community that the file does not name: 3 reactions and 2 genes.
The model file names no subsystems; reactions are grouped by the subsystem or pathway that their identifiers have in BiGG, VMH, KEGG or MetaCyc, so a group may be only a fragment of its pathway.

- 5alpha-androstane-3,17-dione + H+ + NADH(2-) ⇌ androsterone + NAD(1-) in the endoplasmic reticulum. 3 alpha-hydroxysteroid dehydrogenase (type 3) (EC 1.1.1.50), encoded by HGNC:387.
- 5alpha-androstane-3,17-dione + H+ + NADPH(4-) ⇌ androsterone + NADP(3-) in the endoplasmic reticulum. 3 alpha-hydroxysteroid dehydrogenase (type 3) (EC 1.1.1.50), encoded by HGNC:387.
- bilirubin(2-) + 2 H+ + UDP-alpha-D-glucuronate(3-) ⇌ mono(glucosyluronic acid)bilirubin(2-) + UDP(3-) in the endoplasmic reticulum. UDP-glucuronosyltransferase 1-10 precursor, microsomal (EC 2.4.1.17), encoded by HGNC:12540.

Subsystem: Steroid Metabolism